One subsystem of 1282.4634 (emmamglass/Bacterial_Pathogens_GENRE_Database), a genome-scale metabolic model of Staphylococcus epidermidis: 11 reactions and 13 genes.
The model file names no subsystems; reactions are grouped by the subsystem or pathway that their identifiers have in BiGG, VMH, KEGG or MetaCyc, so a group may be only a fragment of its pathway.
Identifiers like ser:SERP2071 are KEGG genes, often of other species, which seem to stand in for this genome's matching genes.

1. glycine oxidase, EC 1.4.3.19
   Glycine → Iminoglycine + 2 H+  (cytosol)
   Genes: ser:SERP2071

2. Hydroxymethylpyrimidine Kinase (Phosphorylating), EC 2.7.1.49
   Toxopyrimidine + ATP ⇌ ADP + H+ + 4-Amino-5-phosphomethyl-2-methylpyrimidine  (cytosol)
   Genes: ser:SERP1700

3. Hydroxymethylpyrimidine Phosphokinase, EC 2.7.4.7
   4-Amino-5-phosphomethyl-2-methylpyrimidine + ATP ⇌ 4-Amino-2-methyl-5-diphosphomethylpyrimidine + ADP  (cytosol)
   Genes: ser:SERP1700

4. Tmp-Ppase, EC 2.5.1.3
   H+ + 4-Methyl-5--2-phosphoethyl-thiazole + 4-Amino-2-methyl-5-diphosphomethylpyrimidine ⇌ PPi + Thiamine phosphate  (cytosol)
   Genes: ser:SERP1698

5. Rxnqt-4191.D, EC 3.1.3.-, 3.1.3.100, 3.1.3.2
   Thiamine phosphate + H2O → Thiamin + Phosphate + H+  (cytosol)
   Genes: cchv:BTM20_06600 or sepp:SEB_00876 or ser:SERP2208 or psuu:Psuf_007680 or llm:llmg_1854

6. Thiamine Pyrophosphokinase, EC 2.7.6.2
   ATP + Thiamin ⇌ AMP + TPP + H+  (cytosol)
   Genes: sep:SE0898

7. Thiamin Diphosphate Phosphohydrolase, EC 3.6.1.15
   H2O + TPP ⇌ Phosphate + H+ + Thiamine phosphate  (cytosol)
   Genes: cchv:BTM20_06600 or sepp:SEB_00876 or psuu:Psuf_007680

8. ATP:thiamine phosphotransferase, EC 2.7.1.89
   ADP + Thiamine phosphate → ATP + Thiamin  (cytosol)
   Genes: ooi:A6A10_01560

9. Hydroxyethylthiazole Kinase, EC 2.7.1.50
   4-Methyl-5--2-hydroxyethyl-thiazole + ATP ⇌ 4-Methyl-5--2-phosphoethyl-thiazole + ADP + H+  (cytosol)
   Genes: ser:SERP1699

10. 2-(2-carboxy-4-methylthiazol-5-yl)ethyl phosphate isomerase, EC 5.3.99.10
   (2R,5Z)-4-methyl-5-[2-(phosphonatooxy)ethylidene]-2,5-dihydro-1,3-thiazole-2-carboxylate → 2-(2-Carboxy-4-methylthiazol-5-yl)ethyl phosphate  (cytosol)
   Genes: sep:SE2057

11. Thiamin Hydrolase, EC 3.5.99.2
   Toxopyrimidine + 4-Methyl-5--2-hydroxyethyl-thiazole → H2O + Thiamin  (cytosol)
   Genes: ser:SERP1701

Genes: ser:SERP2071, cchv:BTM20_06600, sepp:SEB_00876, ser:SERP2208, psuu:Psuf_007680, llm:llmg_1854, ooi:A6A10_01560, ser:SERP1700, ser:SERP1699, sep:SE2057, ser:SERP1701, ser:SERP1698, sep:SE0898

Subsystem: Thiamine metabolism